fuc101 (y1zh2/the-GEM-of-Kosakonia): penicillin breakdown
Organism: an organism or community that the file does not name
3 reactions and 1 gene.
The model file names no subsystems; reactions are grouped by the subsystem or pathway that their identifiers have in BiGG, VMH, KEGG or MetaCyc, so a group may be only a fragment of its pathway.

1. 6 aminopenicillanic acid transport via outer membrane porin (6APAt1)
   6 Aminopenicillanic acid [extracellular space] <=> 6 Aminopenicillanic acid [periplasm]
   Genes: orf03414
   MetaNetX MNXR95094

2. Penicillin Amidase (PENAM), EC 3.5.1.11
   H2O + Penicillin G C16H18N2O4S <=> 6 Aminopenicillanic acid + Phenylacetic acid  (periplasm)
   KEGG R04103; MetaNetX MNXR102481

3. Penicillin transport via outer membrane porin (PENGt1)
   Penicillin G C16H18N2O4S [extracellular space] <=> Penicillin G C16H18N2O4S [periplasm]
   Genes: orf03414
   MetaNetX MNXR102484